One subsystem of Path2Models BMID000000141113, a genome-scale metabolic model of Tetragenococcus halophilus (strain DSM 20338 / JCM 20259 / NCIMB 9735 / NBRC 12172): 14 reactions and 20 genes.
The model assigns no subsystems; reactions are grouped by the KEGG pathway of their KEGG reaction, so a group may be only a fragment of its pathway. Arrows are two-way because the pipeline did not curate directions.

- H(+) + CoA + (3S)-3-hydroxy-3-methylglutaryl-CoA(5-) <=> acetoacetyl-CoA(4-) + H2O + acetyl-CoA(4-) in the intracellular. acetyl-CoA:acetoacetyl-CoA C-acetyltransferase (thioester-hydrolysing, carboxymethyl-forming) (EC 2.3.3.10, 4.1.3.5), encoded by TEH_20250.
- H(+) + 4-CDP-2-C-methyl-D-erythritol 2-phosphate + ADP <=> 4-CDP-2-C-methyl-D-erythritol(2-) + ATP in the intracellular. ATP:4-(Cytidine 5'-diphospho)-2-C-methyl-D-erythritol 2-phosphotransferase (EC 2.7.1.148), encoded by TEH_00430 or MetaCyc_GJV6_44_MONOMER.
- 2 H(+) + 2 NADH(2-) + (3S)-3-hydroxy-3-methylglutaryl-CoA(5-) <=> CoA + (R)-mevalonate + 2 NAD(+) in the intracellular. (R)-Mevalonate:NAD+ oxidoreductase (CoA-acetylating) (EC 1.1.1.88), encoded by TEH_20240.
- H(+) + (R)-5-phosphonatomevalonate(3-) + ADP <=> ATP + (R)-mevalonate in the intracellular. ATP:(R)-mevalonate 5-phosphotransferase (EC 2.7.1.36), encoded by TEH_02180 or MetaCyc_GJV6_220_MONOMER.
- 2 H(+) + (3S)-3-hydroxy-3-methylglutaryl-CoA(5-) + 2 NADPH <=> CoA + (R)-mevalonate + 2 NADP(+) in the intracellular. (R)-Mevalonate:NADP+ oxidoreductase (CoA acylating) (EC 1.1.1.34), encoded by TEH_20240 or MetaCyc_GJV6_2045_MONOMER.
- Dimethylallyl diphosphate <=> Isopentenyl diphosphate in the intracellular. Isopentenyl-diphosphate delta3-delta2-isomerase (EC 5.3.3.2), encoded by TEH_02150 or MetaCyc_GJV6_217_MONOMER.
- H(+) + CO(2) + ADP + Isopentenyl diphosphate + phosphate <=> ATP + (R)-Mevalonate-5-diphosphate in the intracellular. ATP:(R)-5-diphosphomevalonate carboxy-lyase (adding ATP; isopentenyl-diphosphate-forming) (EC 4.1.1.33), encoded by TEH_02170 or MetaCyc_GJV6_219_MONOMER.
- (R)-Mevalonate-5-diphosphate + ADP <=> H(+) + ATP + (R)-5-phosphonatomevalonate(3-) in the intracellular. ATP:(R)-5-phosphomevalonate phosphotransferase (EC 2.7.4.2), encoded by TEH_02160 or MetaCyc_GJV6_218_MONOMER.
- Dimethylallyl diphosphate + Isopentenyl diphosphate <=> Geranyl diphosphate + diphosphate(3-) in the intracellular. GPPSYN-RXN (EC 2.5.1.1, 2.5.1.10, 2.5.1.29), encoded by TEH_07440 or MetaCyc_GJV6_748_MONOMER.
- Geranyl diphosphate + Isopentenyl diphosphate <=> diphosphate(3-) + Farnesyl diphosphate in the intracellular. Geranyl-diphosphate:isopentenyl-diphosphate geranyltrans-transferase (EC 2.5.1.1, 2.5.1.10, 2.5.1.29), encoded by TEH_07440 or MetaCyc_GJV6_748_MONOMER.
- Farnesyl diphosphate + 8 Isopentenyl diphosphate <=> 8 diphosphate(3-) + Undecaprenyl diphosphate in the intracellular. (2E,6E)-farnesyl-diphosphate:isopentenyl-diphosphate cistransferase (adding 8 isopentenyl units) (EC 2.5.1.31), encoded by TEH_19640 or MetaCyc_GJV6_1985_MONOMER.
- Farnesyl diphosphate + Isopentenyl diphosphate <=> diphosphate(3-) + Geranylgeranyl diphosphate in the intracellular. trans,trans-Farnesyl-diphosphate:isopentenyl-diphosphate farnesyltranstransferase (EC 2.5.1.29), encoded by TEH_07440.
- Farnesyl diphosphate + 4 Isopentenyl diphosphate <=> 4 diphosphate(3-) + all-trans-Heptaprenyl diphosphate in the intracellular. (2E,6E)-farnesyl-diphosphate:isopentenyl-diphosphate farnesyltranstransferase (adding 4 isopentenyl units) (EC 2.5.1.30), encoded by TEH_00730 or TEH_00740 or TEH_24680.
- H(+) + pyruvate + D-glyceraldehyde 3-phosphate <=> CO(2) + 1-deoxy-D-xylulose 5-phosphate(2-) in the intracellular. 1-Deoxy-D-xylulose-5-phosphate pyruvate-lyase (carboxylating) (EC 2.2.1.7), no gene assigned.

Genes: TEH_20250, TEH_00430, MetaCyc_GJV6_44_MONOMER, TEH_02180, MetaCyc_GJV6_220_MONOMER, TEH_20240, TEH_02150, MetaCyc_GJV6_217_MONOMER, TEH_02170, MetaCyc_GJV6_219_MONOMER, TEH_02160, MetaCyc_GJV6_218_MONOMER, TEH_07440, MetaCyc_GJV6_748_MONOMER, TEH_19640, MetaCyc_GJV6_1985_MONOMER, TEH_00730, TEH_00740, TEH_24680, MetaCyc_GJV6_2045_MONOMER

Subsystem: Terpenoid backbone biosynthesis